One subsystem of EctoFastaAA_SEED_model (natJimenez/eukaryo_methods), a genome-scale metabolic model of an organism or community that the file does not name: 5 reactions.
The model file names no subsystems; reactions are grouped by the subsystem or pathway that their identifiers have in BiGG, VMH, KEGG or MetaCyc, so a group may be only a fragment of its pathway.

1. TPNH ferredoxin reductase, EC 1.18.1.2
   NADP + H+ + 2 Reduced-ferredoxins → NADPH + 2 Oxidized-ferredoxins  (cytosol_0)
   Genes: unknown gene

2. TPNH ferredoxin reductase d0, EC 1.18.1.2
   NADP + H+ + 2 Reduced-ferredoxins → NADPH + 2 Oxidized-ferredoxins  (stroma_0)
   Genes: unknown gene

3. plastoquinol plastocyanin reductase, EC 1.10.9.1, 1.10.99.1
   2 Oxidized-Plastocyanins + (all-E)-2,3-dimethyl-5-(3,7,11,15,19,23,27,31,35-nonamethyl-2,6,10,14,18,22,26,30,34-hexatricontanonaenyl)-1,4-benzenediol → 2 H+ + (all-E)-2,3-dimethyl-5-(3,7,11,15,19,23,27,31,35-nonamethyl-2,6,10,14,18,22,26,30,34-hexatricontanonaenyl)-2,5-cyclohexadiene-1-4-dione + 2 Plastocyanin-Reduced  (cytosol_0)
   Genes: unknown gene

4. plastoquinol plastocyanin reductase d0, EC 1.10.9.1, 1.10.99.1
   2 Oxidized-Plastocyanins + (all-E)-2,3-dimethyl-5-(3,7,11,15,19,23,27,31,35-nonamethyl-2,6,10,14,18,22,26,30,34-hexatricontanonaenyl)-1,4-benzenediol → 2 H+ + (all-E)-2,3-dimethyl-5-(3,7,11,15,19,23,27,31,35-nonamethyl-2,6,10,14,18,22,26,30,34-hexatricontanonaenyl)-2,5-cyclohexadiene-1-4-dione + 2 Plastocyanin-Reduced  (stroma_0)
   Genes: unknown gene

5. H2O:plastoquinone reductase (light-dependent), EC 1.10.3.9
   2 H2O + 4 hn + 2 (all-E)-2,3-dimethyl-5-(3,7,11,15,19,23,27,31,35-nonamethyl-2,6,10,14,18,22,26,30,34-hexatricontanonaenyl)-2,5-cyclohexadiene-1-4-dione → O2 + 2 (all-E)-2,3-dimethyl-5-(3,7,11,15,19,23,27,31,35-nonamethyl-2,6,10,14,18,22,26,30,34-hexatricontanonaenyl)-1,4-benzenediol  (stroma_0)
   Genes: unknown gene

Subsystem: oxygenic photosynthesis